One subsystem of MCF7model (SysBioChalmers/EnzymeConstrained_humanModels), a genome-scale metabolic model of Homo sapiens: 110 reactions and 3 genes.

- cholesterol + lauroyl-CoA -> cholesterol-ester-laur + CoA in the endoplasmic reticulum. Acyl Coenzyme A:Cholesterol O-Acyltransferase (EC 2.3.1.26), encoded by SOAT1.
- cholesterol-ester-laur + H2O -> cholesterol + lauric acid in the endoplasmic reticulum. Steryl-Ester Acylhydrolase (EC 3.1.1.13), encoded by LIPA or CEL.
- cholesterol + tridecanoyl-CoA -> cholesterol-ester-tridec + CoA in the endoplasmic reticulum. Acyl Coenzyme A:Cholesterol O-Acyltransferase (EC 2.3.1.26), encoded by SOAT1.
- cholesterol-ester-tridec + H2O -> cholesterol + tridecylic acid in the endoplasmic reticulum. Steryl-Ester Acylhydrolase (EC 3.1.1.13), encoded by LIPA or CEL.
- cholesterol + myristoyl-CoA -> cholesterol-ester-myrist + CoA in the endoplasmic reticulum. Acyl Coenzyme A:Cholesterol O-Acyltransferase (EC 2.3.1.26), encoded by SOAT1.
- cholesterol-ester-myrist + H2O -> cholesterol + myristic acid in the endoplasmic reticulum. Steryl-Ester Acylhydrolase (EC 3.1.1.13), encoded by LIPA or CEL.
- (9E)-tetradecenoyl-CoA + cholesterol -> cholesterol-ester-9-tetrade + CoA in the endoplasmic reticulum. Acyl Coenzyme A:Cholesterol O-Acyltransferase (EC 2.3.1.26), encoded by SOAT1.
- cholesterol-ester-9-tetrade + H2O -> (9E)-tetradecenoic acid + cholesterol in the endoplasmic reticulum. Steryl-Ester Acylhydrolase (EC 3.1.1.13), encoded by LIPA or CEL.
- (7Z)-tetradecenoyl-CoA + cholesterol -> cholesterol-ester-7-tetrade + CoA in the endoplasmic reticulum. Acyl Coenzyme A:Cholesterol O-Acyltransferase (EC 2.3.1.26), encoded by SOAT1.
- cholesterol-ester-7-tetrade + H2O -> (7Z)-tetradecenoic acid + cholesterol in the endoplasmic reticulum. Steryl-Ester Acylhydrolase (EC 3.1.1.13), encoded by LIPA or CEL.
- 5-tetradecenoyl-CoA + cholesterol -> cholesterol-ester-5-tetra + CoA in the endoplasmic reticulum. Acyl Coenzyme A:Cholesterol O-Acyltransferase (EC 2.3.1.26), encoded by SOAT1.
- cholesterol-ester-5-tetra + H2O -> cholesterol + physeteric acid in the endoplasmic reticulum. Steryl-Ester Acylhydrolase (EC 3.1.1.13), encoded by LIPA or CEL.
- cholesterol + pentadecanoyl-CoA -> cholesterol-ester-penta + CoA in the endoplasmic reticulum. Acyl Coenzyme A:Cholesterol O-Acyltransferase (EC 2.3.1.26), encoded by SOAT1.
- cholesterol-ester-penta + H2O -> cholesterol + pentadecylic acid in the endoplasmic reticulum. Steryl-Ester Acylhydrolase (EC 3.1.1.13), encoded by LIPA or CEL.
- cholesterol + palmitoyl-CoA -> cholesterol-ester-palm + CoA in the endoplasmic reticulum. HMR_3632 (EC 2.3.1.26), encoded by SOAT1.
- cholesterol-ester-palm + H2O -> cholesterol + palmitate in the endoplasmic reticulum. HMR_3691 (EC 3.1.1.13), encoded by LIPA or CEL.
- 7-hexadecenoyl-CoA + cholesterol -> cholesterol-ester-7-hexa + CoA in the endoplasmic reticulum. Acyl Coenzyme A:Cholesterol O-Acyltransferase (EC 2.3.1.26), encoded by SOAT1.
- cholesterol-ester-7-hexa + H2O -> 7-palmitoleic acid + cholesterol in the endoplasmic reticulum. Steryl-Ester Acylhydrolase (EC 3.1.1.13), encoded by LIPA or CEL.
- cholesterol + palmitoleoyl-CoA -> cholesterol-ester-palmn + CoA in the endoplasmic reticulum. HMR_3634 (EC 2.3.1.26), encoded by SOAT1.
- cholesterol-ester-palmn + H2O -> cholesterol + palmitolate in the endoplasmic reticulum. HMR_3693 (EC 3.1.1.13), encoded by LIPA or CEL.
- cholesterol + heptadecanoyl-CoA -> cholesterol-ester-hepta + CoA in the endoplasmic reticulum. Acyl Coenzyme A:Cholesterol O-Acyltransferase (EC 2.3.1.26), encoded by SOAT1.
- cholesterol-ester-hepta + H2O -> cholesterol + margaric acid in the endoplasmic reticulum. Steryl-Ester Acylhydrolase (EC 3.1.1.13), encoded by LIPA or CEL.
- (10Z)-heptadecenoyl-CoA + cholesterol -> cholesterol-ester-10-hepta + CoA in the endoplasmic reticulum. Acyl Coenzyme A:Cholesterol O-Acyltransferase (EC 2.3.1.26), encoded by SOAT1.
- cholesterol-ester-10-hepta + H2O -> (10Z)-heptadecenoic acid + cholesterol in the endoplasmic reticulum. Steryl-Ester Acylhydrolase (EC 3.1.1.13), encoded by LIPA or CEL.
- 9-heptadecenoyl-CoA + cholesterol -> cholesterol-ester-9-heptade + CoA in the endoplasmic reticulum. Acyl Coenzyme A:Cholesterol O-Acyltransferase (EC 2.3.1.26), encoded by SOAT1.
- cholesterol-ester-9-heptade + H2O -> 9-heptadecylenic acid + cholesterol in the endoplasmic reticulum. Steryl-Ester Acylhydrolase (EC 3.1.1.13), encoded by LIPA or CEL.
- cholesterol + stearoyl-CoA -> cholesterol-ester-stea + CoA in the endoplasmic reticulum. HMR_3638 (EC 2.3.1.26), encoded by SOAT1.
- cholesterol-ester-stea + H2O -> cholesterol + stearate in the endoplasmic reticulum. HMR_3697 (EC 3.1.1.13), encoded by LIPA or CEL.
- (13Z)-octadecenoyl-CoA + cholesterol -> cholesterol-ester-13-octade + CoA in the endoplasmic reticulum. Acyl Coenzyme A:Cholesterol O-Acyltransferase (EC 2.3.1.26), encoded by SOAT1.
- cholesterol-ester-13-octade + H2O -> (13Z)-octadecenoic acid + cholesterol in the endoplasmic reticulum. Steryl-Ester Acylhydrolase (EC 3.1.1.13), encoded by LIPA or CEL.
- cholesterol + cis-vaccenoyl-CoA -> cholesterol-ester-cis-vac + CoA in the endoplasmic reticulum. Acyl Coenzyme A:Cholesterol O-Acyltransferase (EC 2.3.1.26), encoded by SOAT1.
- cholesterol-ester-cis-vac + H2O -> cholesterol + cis-vaccenic acid in the endoplasmic reticulum. Steryl-Ester Acylhydrolase (EC 3.1.1.13), encoded by LIPA or CEL.
- cholesterol + oleoyl-CoA -> cholesterol-ester-ol + CoA in the endoplasmic reticulum. HMR_3641 (EC 2.3.1.26), encoded by SOAT1.
- cholesterol-ester-ol + H2O -> cholesterol + oleate in the endoplasmic reticulum. HMR_3700 (EC 3.1.1.13), encoded by LIPA or CEL.
- (9E)-octadecenoyl-CoA + cholesterol -> cholesterol-ester-9-octa + CoA in the endoplasmic reticulum. Acyl Coenzyme A:Cholesterol O-Acyltransferase (EC 2.3.1.26), encoded by SOAT1.
- cholesterol-ester-9-octa + H2O -> cholesterol + elaidate in the endoplasmic reticulum. Steryl-Ester Acylhydrolase (EC 3.1.1.13), encoded by LIPA or CEL.
- (6Z,9Z)-octadecadienoyl-CoA + cholesterol -> cholesterol-ester-6,9-octa + CoA in the endoplasmic reticulum. Acyl Coenzyme A:Cholesterol O-Acyltransferase (EC 2.3.1.26), encoded by SOAT1.
- cholesterol-ester-6,9-octa + H2O -> (6Z,9Z)-octadecadienoic acid + cholesterol in the endoplasmic reticulum. Steryl-Ester Acylhydrolase (EC 3.1.1.13), encoded by LIPA or CEL.
- cholesterol + nonadecanoyl-CoA -> cholesterol-ester-nanode + CoA in the endoplasmic reticulum. Acyl Coenzyme A:Cholesterol O-Acyltransferase (EC 2.3.1.26), encoded by SOAT1.
- cholesterol-ester-nanode + H2O -> cholesterol + nonadecylic acid in the endoplasmic reticulum. Steryl-Ester Acylhydrolase (EC 3.1.1.13), encoded by LIPA or CEL.
- cholesterol + eicosanoyl-CoA -> cholesterol-ester-eico + CoA in the endoplasmic reticulum. Acyl Coenzyme A:Cholesterol O-Acyltransferase (EC 2.3.1.26), encoded by SOAT1.
- cholesterol-ester-eico + H2O -> cholesterol + eicosanoate in the endoplasmic reticulum. Steryl-Ester Acylhydrolase (EC 3.1.1.13), encoded by LIPA or CEL.
- (13Z)-eicosenoyl-CoA + cholesterol -> cholesterol-ester-13-eicose + CoA in the endoplasmic reticulum. Acyl Coenzyme A:Cholesterol O-Acyltransferase (EC 2.3.1.26), encoded by SOAT1.
- cholesterol-ester-13-eicose + H2O -> (13Z)-eicosenoic acid + cholesterol in the endoplasmic reticulum. Steryl-Ester Acylhydrolase (EC 3.1.1.13), encoded by LIPA or CEL.
- (11Z)-eicosenoyl-CoA + cholesterol -> cholesterol-ester-11-eico + CoA in the endoplasmic reticulum. Acyl Coenzyme A:Cholesterol O-Acyltransferase (EC 2.3.1.26), encoded by SOAT1.
- cholesterol-ester-11-eico + H2O -> cholesterol + cis-gondoic acid in the endoplasmic reticulum. Steryl-Ester Acylhydrolase (EC 3.1.1.13), encoded by LIPA or CEL.
- 9-eicosenoyl-CoA + cholesterol -> cholesterol-ester-9-eicose + CoA in the endoplasmic reticulum. Acyl Coenzyme A:Cholesterol O-Acyltransferase (EC 2.3.1.26), encoded by SOAT1.
- cholesterol-ester-9-eicose + H2O -> 9-eicosenoic acid + cholesterol in the endoplasmic reticulum. Steryl-Ester Acylhydrolase (EC 3.1.1.13), encoded by LIPA or CEL.
- (8Z,11Z)-eicosadienoyl-CoA + cholesterol -> cholesterol-ester-8,11-eico + CoA in the endoplasmic reticulum. Acyl Coenzyme A:Cholesterol O-Acyltransferase (EC 2.3.1.26), encoded by SOAT1.
- cholesterol-ester-8,11-eico + H2O -> 8,11-eicosadienoic acid + cholesterol in the endoplasmic reticulum. Steryl-Ester Acylhydrolase (EC 3.1.1.13), encoded by LIPA or CEL.
- (5Z,8Z,11Z)-eicosatrienoyl-CoA + cholesterol -> cholesterol-ester-5,8,11-eico + CoA in the endoplasmic reticulum. Acyl Coenzyme A:Cholesterol O-Acyltransferase (EC 2.3.1.26), encoded by SOAT1.
- cholesterol-ester-5,8,11-eico + H2O -> cholesterol + mead acid in the endoplasmic reticulum. Steryl-Ester Acylhydrolase (EC 3.1.1.13), encoded by LIPA or CEL.
- cholesterol + heneicosanoyl-CoA -> cholesterol-ester-heneico + CoA in the endoplasmic reticulum. Acyl Coenzyme A:Cholesterol O-Acyltransferase (EC 2.3.1.26), encoded by SOAT1.
- cholesterol-ester-heneico + H2O -> cholesterol + henicosanoic acid in the endoplasmic reticulum. Steryl-Ester Acylhydrolase (EC 3.1.1.13), encoded by LIPA or CEL.
- cholesterol + docosanoyl-CoA -> cholesterol-ester-docosa + CoA in the endoplasmic reticulum. Acyl Coenzyme A:Cholesterol O-Acyltransferase (EC 2.3.1.26), encoded by SOAT1.
- cholesterol-ester-docosa + H2O -> behenic acid + cholesterol in the endoplasmic reticulum. Steryl-Ester Acylhydrolase (EC 3.1.1.13), encoded by LIPA or CEL.
- (13Z)-docosenoyl-CoA + cholesterol -> cholesterol-ester-13-docose + CoA in the endoplasmic reticulum. Acyl Coenzyme A:Cholesterol O-Acyltransferase (EC 2.3.1.26), encoded by SOAT1.
- cholesterol-ester-13-docose + H2O -> cholesterol + cis-erucic acid in the endoplasmic reticulum. Steryl-Ester Acylhydrolase (EC 3.1.1.13), encoded by LIPA or CEL.
- (11Z)-docosenoyl-CoA + cholesterol -> cholesterol-ester-11-docose + CoA in the endoplasmic reticulum. Acyl Coenzyme A:Cholesterol O-Acyltransferase (EC 2.3.1.26), encoded by SOAT1.
- cholesterol-ester-11-docose + H2O -> cholesterol + cis-cetoleic acid in the endoplasmic reticulum. Steryl-Ester Acylhydrolase (EC 3.1.1.13), encoded by LIPA or CEL.
- cholesterol + tricosanoyl-CoA -> cholesterol-ester-trico + CoA in the endoplasmic reticulum. Acyl Coenzyme A:Cholesterol O-Acyltransferase (EC 2.3.1.26), encoded by SOAT1.
- cholesterol-ester-trico + H2O -> cholesterol + tricosanoic acid in the endoplasmic reticulum. Steryl-Ester Acylhydrolase (EC 3.1.1.13), encoded by LIPA or CEL.
- cholesterol + tetracosanoyl-CoA -> cholesterol-ester-tetraco + CoA in the endoplasmic reticulum. Acyl Coenzyme A:Cholesterol O-Acyltransferase (EC 2.3.1.26), encoded by SOAT1.
- cholesterol-ester-tetraco + H2O -> cholesterol + lignocerate in the endoplasmic reticulum. Steryl-Ester Acylhydrolase (EC 3.1.1.13), encoded by LIPA or CEL.
- (15Z)-tetracosenoyl-CoA + cholesterol -> cholesterol-ester-15-tetra + CoA in the endoplasmic reticulum. Acyl Coenzyme A:Cholesterol O-Acyltransferase (EC 2.3.1.26), encoded by SOAT1.
- cholesterol-ester-15-tetra + H2O -> cholesterol + nervonic acid in the endoplasmic reticulum. Steryl-Ester Acylhydrolase (EC 3.1.1.13), encoded by LIPA or CEL.
- cholesterol + hexacosanoyl-CoA -> cholesterol-ester-hexacosa + CoA in the endoplasmic reticulum. Acyl Coenzyme A:Cholesterol O-Acyltransferase (EC 2.3.1.26), encoded by SOAT1.
- cholesterol-ester-hexacosa + H2O -> cerotic acid + cholesterol in the endoplasmic reticulum. Steryl-Ester Acylhydrolase (EC 3.1.1.13), encoded by LIPA or CEL.
- cholesterol + hexacosenoyl-CoA -> cholesterol-ester-hexecose + CoA in the endoplasmic reticulum. Acyl Coenzyme A:Cholesterol O-Acyltransferase (EC 2.3.1.26), encoded by SOAT1.
- cholesterol-ester-hexecose + H2O -> cholesterol + ximenic acid in the endoplasmic reticulum. Steryl-Ester Acylhydrolase (EC 3.1.1.13), encoded by LIPA or CEL.
- cholesterol + linolenoyl-CoA -> cholesterol-ester-linolen + CoA in the endoplasmic reticulum. HMR_3661 (EC 2.3.1.26), encoded by SOAT1.
- cholesterol-ester-linolen + H2O -> cholesterol + linolenate in the endoplasmic reticulum. HMR_3720 (EC 3.1.1.13), encoded by LIPA or CEL.
- (6Z,9Z,12Z,15Z)-octadecatetraenoyl-CoA + cholesterol -> cholesterol-ester-6,9,12,15-octa + CoA in the endoplasmic reticulum. Acyl Coenzyme A:Cholesterol O-Acyltransferase (EC 2.3.1.26), encoded by SOAT1.
- cholesterol-ester-6,9,12,15-octa + H2O -> cholesterol + stearidonic acid in the endoplasmic reticulum. Steryl-Ester Acylhydrolase (EC 3.1.1.13), encoded by LIPA or CEL.
- (8Z,11Z,14Z,17Z)-eicosatetraenoyl-CoA + cholesterol -> cholesterol-ester-8,11,14,17-eico + CoA in the endoplasmic reticulum. Acyl Coenzyme A:Cholesterol O-Acyltransferase (EC 2.3.1.26), encoded by SOAT1.
- cholesterol-ester-8,11,14,17-eico + H2O -> cholesterol + omega-3-arachidonic acid in the endoplasmic reticulum. Steryl-Ester Acylhydrolase (EC 3.1.1.13), encoded by LIPA or CEL.
- (5Z,8Z,11Z,14Z,17Z)-eicosapentaenoyl-CoA + cholesterol -> cholesterol-ester-5,8,11,14,17-eico + CoA in the endoplasmic reticulum. Acyl Coenzyme A:Cholesterol O-Acyltransferase (EC 2.3.1.26), encoded by SOAT1.
- cholesterol-ester-5,8,11,14,17-eico + H2O -> cholesterol + EPA in the endoplasmic reticulum. Steryl-Ester Acylhydrolase (EC 3.1.1.13), encoded by LIPA or CEL.
- (7Z,10Z,13Z,16Z,19Z)-docosapentaenoyl-CoA + cholesterol -> cholesterol-ester-7,10,13,16,19-docosa + CoA in the endoplasmic reticulum. Acyl Coenzyme A:Cholesterol O-Acyltransferase (EC 2.3.1.26), encoded by SOAT1.
- cholesterol-ester-7,10,13,16,19-docosa + H2O -> cholesterol + DPA in the endoplasmic reticulum. Steryl-Ester Acylhydrolase (EC 3.1.1.13), encoded by LIPA or CEL.
- (9Z,12Z,15Z,18Z,21Z)-tetracosapentaenoyl-CoA + cholesterol -> cholesterol-ester-9,12,15,18,21-tetra + CoA in the endoplasmic reticulum. Acyl Coenzyme A:Cholesterol O-Acyltransferase (EC 2.3.1.26), encoded by SOAT1.
- cholesterol-ester-9,12,15,18,21-tetra + H2O -> (9Z,12Z,15Z,18Z,21Z)-TPA + cholesterol in the endoplasmic reticulum. Steryl-Ester Acylhydrolase (EC 3.1.1.13), encoded by LIPA or CEL.
- (6Z,9Z,12Z,15Z,18Z,21Z)-tetracosahexaenoyl-CoA + cholesterol -> cholesterol-ester-6,9,12,15,18,21-tetra + CoA in the endoplasmic reticulum. Acyl Coenzyme A:Cholesterol O-Acyltransferase (EC 2.3.1.26), encoded by SOAT1.
- cholesterol-ester-6,9,12,15,18,21-tetra + H2O -> (6Z,9Z,12Z,15Z,18Z,21Z)-THA + cholesterol in the endoplasmic reticulum. Steryl-Ester Acylhydrolase (EC 3.1.1.13), encoded by LIPA or CEL.
- (4Z,7Z,10Z,13Z,16Z,19Z)-docosahexaenoyl-CoA + cholesterol -> cholesterol-ester-4,7,10,13,16,19-doco + CoA in the endoplasmic reticulum. Acyl Coenzyme A:Cholesterol O-Acyltransferase (EC 2.3.1.26), encoded by SOAT1.
- cholesterol-ester-4,7,10,13,16,19-doco + H2O -> cholesterol + DHA in the endoplasmic reticulum. Steryl-Ester Acylhydrolase (EC 3.1.1.13), encoded by LIPA or CEL.
- (11Z,14Z,17Z)-eicosatrienoyl-CoA + cholesterol -> cholesterol-ester-11,14,17-eico + CoA in the endoplasmic reticulum. Acyl Coenzyme A:Cholesterol O-Acyltransferase (EC 2.3.1.26), encoded by SOAT1.
- cholesterol-ester-11,14,17-eico + H2O -> (11Z,14Z,17Z)-eicosatrienoic acid + cholesterol in the endoplasmic reticulum. Steryl-Ester Acylhydrolase (EC 3.1.1.13), encoded by LIPA or CEL.
- 13,16,19-docosatrienoyl-CoA + cholesterol -> cholesterol-ester-13,16,19-doco + CoA in the endoplasmic reticulum. Acyl Coenzyme A:Cholesterol O-Acyltransferase (EC 2.3.1.26), encoded by SOAT1.
- cholesterol-ester-13,16,19-doco + H2O -> 13,16,19-docosatrienoic acid + cholesterol in the endoplasmic reticulum. Steryl-Ester Acylhydrolase (EC 3.1.1.13), encoded by LIPA or CEL.
- cholesterol + linoleoyl-CoA -> cholesterol-ester-lin + CoA in the endoplasmic reticulum. HMR_3673 (EC 2.3.1.26), encoded by SOAT1.
- cholesterol-ester-lin + H2O -> cholesterol + linoleate in the endoplasmic reticulum. HMR_3732 (EC 3.1.1.13), encoded by LIPA or CEL.
- cholesterol + gamma-linolenoyl-CoA -> cholesterol-ester-gamma-lin + CoA in the endoplasmic reticulum. HMR_3674 (EC 2.3.1.26), encoded by SOAT1.
- cholesterol-ester-gamma-lin + H2O -> cholesterol + gamma-linolenate in the endoplasmic reticulum. HMR_3733 (EC 3.1.1.13), encoded by LIPA or CEL.
- cholesterol + dihomo-gamma-linolenoyl-CoA -> cholesterol-ester-dihomo-gamma + CoA in the endoplasmic reticulum. Acyl Coenzyme A:Cholesterol O-Acyltransferase (EC 2.3.1.26), encoded by SOAT1.
- cholesterol-ester-dihomo-gamma + H2O -> cholesterol + dihomo-gamma-linolenate in the endoplasmic reticulum. Steryl-Ester Acylhydrolase (EC 3.1.1.13), encoded by LIPA or CEL.
- arachidonyl-CoA + cholesterol -> cholesterol-ester-arach + CoA in the endoplasmic reticulum. HMR_3676 (EC 2.3.1.26), encoded by SOAT1.
- cholesterol-ester-arach + H2O -> arachidonate + cholesterol in the endoplasmic reticulum. HMR_3735 (EC 3.1.1.13), encoded by LIPA or CEL.
- (7Z,10Z,13Z,16Z)-docosatetraenoyl-CoA + cholesterol -> cholesterol-ester-7,10,13,16-docosa + CoA in the endoplasmic reticulum. Acyl Coenzyme A:Cholesterol O-Acyltransferase (EC 2.3.1.26), encoded by SOAT1.
- cholesterol-ester-7,10,13,16-docosa + H2O -> adrenic acid + cholesterol in the endoplasmic reticulum. Steryl-Ester Acylhydrolase (EC 3.1.1.13), encoded by LIPA or CEL.
- (9Z,12Z,15Z,18Z)-tetracosatetraenoyl-CoA + cholesterol -> cholesterol-ester-9,12,15,18-tetraco + CoA in the endoplasmic reticulum. Acyl Coenzyme A:Cholesterol O-Acyltransferase (EC 2.3.1.26), encoded by SOAT1.
- cholesterol-ester-9,12,15,18-tetraco + H2O -> (9Z,12Z,15Z,18Z)-TTA + cholesterol in the endoplasmic reticulum. Steryl-Ester Acylhydrolase (EC 3.1.1.13), encoded by LIPA or CEL.
- (6Z,9Z,12Z,15Z,18Z)-tetracosapentaenoyl-CoA + cholesterol -> cholesterol-ester-6,9,12,15,18-tetraco + CoA in the endoplasmic reticulum. Acyl Coenzyme A:Cholesterol O-Acyltransferase (EC 2.3.1.26), encoded by SOAT1.
- cholesterol-ester-6,9,12,15,18-tetraco + H2O -> (6Z,9Z,12Z,15Z,18Z)-TPA + cholesterol in the endoplasmic reticulum. Steryl-Ester Acylhydrolase (EC 3.1.1.13), encoded by LIPA or CEL.
- (4Z,7Z,10Z,13Z,16Z)-docosapentaenoyl-CoA + cholesterol -> cholesterol-ester-4,7,10,13,16-docosa + CoA in the endoplasmic reticulum. Acyl Coenzyme A:Cholesterol O-Acyltransferase (EC 2.3.1.26), encoded by SOAT1.
- cholesterol-ester-4,7,10,13,16-docosa + H2O -> (4Z,7Z,10Z,13Z,16Z)-DPA + cholesterol in the endoplasmic reticulum. Steryl-Ester Acylhydrolase (EC 3.1.1.13), encoded by LIPA or CEL.
- (11Z,14Z)-eicosadienoyl-CoA + cholesterol -> cholesterol-ester-11,14-eicosa + CoA in the endoplasmic reticulum. Acyl Coenzyme A:Cholesterol O-Acyltransferase (EC 2.3.1.26), encoded by SOAT1.
- cholesterol-ester-11,14-eicosa + H2O -> (11Z,14Z)-eicosadienoic acid + cholesterol in the endoplasmic reticulum. Steryl-Ester Acylhydrolase (EC 3.1.1.13), encoded by LIPA or CEL.
- (13Z,16Z)-docosadienoyl-CoA + cholesterol -> cholesterol-ester-13,16-docosa + CoA in the endoplasmic reticulum. Acyl Coenzyme A:Cholesterol O-Acyltransferase (EC 2.3.1.26), encoded by SOAT1.
- cholesterol-ester-13,16-docosa + H2O -> (13Z,16Z)-docosadienoic acid + cholesterol in the endoplasmic reticulum. Steryl-Ester Acylhydrolase (EC 3.1.1.13), encoded by LIPA or CEL.

Genes: SOAT1, LIPA, CEL

Subsystem: Formation and hydrolysis of cholesterol esters